Steroid biosynthesis - Priestia megaterium DSM 319
KEGG pathway bmd00100
Organism: Priestia megaterium DSM 319 (Prokaryotes > Bacteria > Bacilli > Priestia)
Derived from the reference map by orthology, which does not show that the pathway is active here.
Class: Metabolism > Lipid metabolism

Reactions
- trans,trans-Farnesyl diphosphate => Presqualene diphosphate. 2 trans,trans-Farnesyl diphosphate <=> Diphosphate + Presqualene diphosphate (R00702, EC 2.5.1.21). Catalysed by farnesyl-diphosphate farnesyltransferase: BMD_3864.
- Presqualene diphosphate => Squalene. Presqualene diphosphate + NADPH + H+ <=> Diphosphate + Squalene + NADP+ (R02872, EC 2.5.1.21). Catalysed by farnesyl-diphosphate farnesyltransferase: BMD_3864.
